Primary bile acid biosynthesis in Arabidopsis thaliana
Subsystem of Arabidopsis (sysbiolux/ISB705MetabolicNetworkModeling), a genome-scale metabolic model of Arabidopsis thaliana. It holds 3 reactions and 4 genes.
The model file names no subsystems; reactions are grouped by the subsystem or pathway that their identifiers have in BiGG, VMH, KEGG or MetaCyc, so a group may be only a fragment of its pathway.

reaction | equation | compartment | EC | gene rule | PMID
3alpha,7alpha,24-trihydroxy-5beta-cholestanoyl-CoA:NAD+ | NAD+ + 3alpha,7alpha,24-Trihydroxy-5beta-cholestanoyl-CoA <-> H+ + NADH + 3alpha,7alpha-Dihydroxy-5beta-24-oxocholestanoyl-CoA | cytoplasm | - | MFP2 | -
Propanoyl-CoA:acetyl-CoA C-acyltransferase; | CoA + 3alpha,7alpha-Dihydroxy-5beta-24-oxocholestanoyl-CoA -> Propanoyl-CoA + Chenodeoxyglycocholoyl-CoA | cytoplasm | - | PKT4 or (PKT3 and KAT5) | -
3alpha,7alpha,12alpha-trihydroxy-5beta-cholanoyl-CoA:propanoyl-CoA | CoA + 3alpha,7alpha,12alpha-Trihydroxy-5beta-24-oxocholestanoyl-CoA -> Propanoyl-CoA + Choloyl-CoA | cytoplasm | - | PKT4 or (PKT3 and KAT5) | -

Genes: MFP2, PKT4, PKT3, KAT5